Generated by homology with MetaCyc database (JunGeng/Microbiota-D3): TCA cycle V (2-oxoglutarate:ferredoxin oxidoreductase)
Organism: Coprococcus eutactus ATCC 27759
3 reactions and 5 genes.

1. fumarase;fumarate hydratase;fumarase C;fumarase A;fumarase B (FUMHYDR-RXN), EC 4.2.1.2
   (S)-malate <=> fumarate + H2O  (system)
   Genes: NQ536_RS00045
   Rhea 12463; KEGG R01082

2. citrate synthase (CITSYN-RXN), EC 2.3.3.16, 2.3.3.1
   acetyl-CoA + oxaloacetate + H2O => citrate + CoA + H+  (system)
   Genes: NQ536_RS10545 or NQ536_RS00585 or NQ536_RS11665
   Rhea 16846; KEGG R00351

3. isocitrate dehydrogenase;NADP-dependent isocitrate dehydrogenase;NADP+-dependent isocitrate dehydrogenase (ISOCITDEH-RXN), EC 1.1.1.42
   NADP+ + D-threo-isocitrate <=> 2-oxoglutarate + CO2 + NADPH  (system)
   Genes: NQ536_RS03925
   Rhea 19632; KEGG R00267

Genes: NQ536_RS00045, NQ536_RS10545, NQ536_RS00585, NQ536_RS11665, NQ536_RS03925